A KEGG organism pathway
Organism: Listeria monocytogenes FSL R2-561 (Prokaryotes > Bacteria > Bacilli > Listeria)
Genes are placed on KEGG's reference pathway by orthology. The organism may not use every step.

## Reactions
L-Glutamate => gamma-L-Glutamyl-L-cysteine. ATP + L-Glutamate + L-Cysteine <=> ADP + Orthophosphate + gamma-L-Glutamyl-L-cysteine (R00894, EC 6.3.2.2). Catalysed by glutamate---cysteine ligase: LMKG_02067.
NADPH + Glutathione disulfide => NADP+ + Glutathione. 2 Glutathione + NADP+ <=> Glutathione disulfide + NADPH + H+ (R00115, EC 1.8.1.7). Catalysed by glutathione reductase (NADPH): LMKG_00782, LMKG_02385.
Glutathione => Glutathione disulfide. Hydrogen peroxide + 2 Glutathione <=> Glutathione disulfide + 2 H2O (R00274, EC 1.11.1.9). Catalysed by glutathione peroxidase: LMKG_01941.
NADP+ => NADPH. Isocitrate + NADP+ <=> 2-Oxoglutarate + CO2 + NADPH + H+ (R00267, EC 1.1.1.42). Catalysed by isocitrate dehydrogenase: LMKG_00642.
NADP+ => NADPH. 6-Phospho-D-gluconate + NADP+ <=> D-Ribulose 5-phosphate + CO2 + NADPH + H+ (R01528, EC 1.1.1.44). Catalysed by 6-phosphogluconate dehydrogenase: LMKG_00840.
NADP+ => NADPH. beta-D-Glucose 6-phosphate + NADP+ <=> D-Glucono-1,5-lactone 6-phosphate + NADPH + H+ (R02736, EC 1.1.1.363, 1.1.1.49). Catalysed by glucose-6-phosphate 1-dehydrogenase: LMKG_00350.

Name of this pathway: Glutathione metabolism - Listeria monocytogenes FSL R2-561
KEGG pathway lmg00480
Class: Metabolism > Metabolism of other amino acids
